One subsystem of Brevundimonas-naejangsanensis (paromita98/RECONSTRUCTION-OF-GENOME-SCALE-METABOLIC-MODEL), a genome-scale metabolic model of Brevundimonas naejangsanensis: 34 reactions and 1 gene.

1. sn-Glycerol-3-phosphate:NAD+ 2-oxidoreductase, EC 1.1.1.94
   H+ + NADH + Glycerone-phosphate → NAD + Glycerol-3-phosphate  (cytosol)
   Genes: NZ_CP032707_1_1155948_1156937

2. sn-Glycerol-3-phosphate:NADP+ 2-oxidoreductase, EC 1.1.1.94
   H+ + NADPH + Glycerone-phosphate → NADP + Glycerol-3-phosphate  (cytosol)
   Genes: NZ_CP032707_1_1155948_1156937

3. Acyl-CoA:2-acyl-sn-glycerol-3-phosphate O-acyltransferase, EC 2.3.1.51
   Acyl-CoA + 2-Acyl-sn-glycerol 3-phosphate → H+ + CoA + 1,2-diacyl-sn-glycerol 3-phosphate  (cytosol)

4. CTP:phosphatidate cytidyltransferase, EC 2.7.7.41
   CTP + 1,2-diacyl-sn-glycerol 3-phosphate ⇌ PPi + H+ + CDP-diacylglycerol  (cytosol)

5. 1-tetradecanoyl-sn-glycerol 3-phosphate O-acyltransferase (n-C12:0), EC 2.3.1.51
   H+ + Dodecanoyl-ACP + 1-dodecanoyl-sn-glycerol 3-phosphate → ACP + 1,2-didodecanoyl-sn-glycerol 3-phosphate  (cytosol)

6. 1-tetradecanoyl-sn-glycerol 3-phosphate O-acyltransferase (n-C14:0), EC 2.3.1.51
   H+ + Myristoyl-ACP + 1-tetradecanoyl-sn-glycerol 3-phosphate ⇌ ACP + 1,2-ditetradecanoyl-sn-glycerol 3-phosphate  (cytosol)

7. CDP-diacylglycerol synthetase (n-C14:0), EC 2.7.7.41
   CTP + 1,2-ditetradecanoyl-sn-glycerol 3-phosphate → PPi + H+ + CDP-1,2-ditetradecanoylglycerol  (cytosol)

8. CDP-diacylglycerol synthetase (n-C12:0), EC 2.7.7.41
   CTP + 1,2-didodecanoyl-sn-glycerol 3-phosphate → PPi + H+ + CDP-1,2-didodecanoylglycerol  (cytosol)

9. 1-tetradec-7-enoyl-sn-glycerol 3-phosphate O-acyltransferase (n-C14:1), EC 2.3.1.51
   Tetradecenoyl-ACP + 1-tetradec-7-enoyl-sn-glycerol 3-phosphate → ACP + 1,2-ditetradec-7-enoyl-sn-glycerol 3-phosphate  (cytosol)

10. CDP-diacylglycerol synthetase (n-C14:1), EC 2.7.7.41
   CTP + 1,2-ditetradec-7-enoyl-sn-glycerol 3-phosphate → PPi + H+ + CDP-1,2-ditetradec-7-enoylglycerol  (cytosol)

11. 1-hexadecanoyl-sn-glycerol 3-phosphate O-acyltransferase (n-C16:0), EC 2.3.1.51
   Palmitoyl-ACP + 1-hexadecanoyl-sn-glycerol 3-phosphate → ACP + 1,2-dihexadecanoyl-sn-glycerol 3-phosphate  (cytosol)

12. CDP-diacylglycerol synthetase (n-C16:0), EC 2.7.7.41
   CTP + 1,2-dihexadecanoyl-sn-glycerol 3-phosphate → PPi + H+ + CDP-1,2-dihexadecanoylglycerol  (cytosol)

13. 1-hexadec-7-enoyl-sn-glycerol 3-phosphate O-acyltransferase (n-C16:1), EC 2.3.1.51
   Hexadecenoyl-ACP + 1-hexadec-9-enoyl-sn-glycerol 3-phosphate → ACP + 1,2-dihexadec-9-enoyl-sn-glycerol 3-phosphate  (cytosol)

14. CDP-diacylglycerol synthetase (n-C16:1), EC 2.7.7.41
   CTP + 1,2-dihexadec-9-enoyl-sn-glycerol 3-phosphate → PPi + H+ + CDP-1,2-dihexadec-9-enoylglycerol  (cytosol)

15. 1-octadecanoyl-sn-glycerol 3-phosphate O-acyltransferase (n-C18:0), EC 2.3.1.51
   H+ + Octadecanoyl-ACP + 1-octadecanoyl-sn-glycerol 3-phosphate → ACP + 1,2-dioctadecanoyl-sn-glycerol 3-phosphate  (cytosol)

16. CDP-diacylglycerol synthetase (n-C18:0), EC 2.7.7.41
   CTP + 1,2-dioctadecanoyl-sn-glycerol 3-phosphate → PPi + H+ + CDP-1,2-dioctadecanoylglycerol  (cytosol)

17. 1-octadec-7-enoyl-sn-glycerol 3-phosphate O-acyltransferase (n-C18:1), EC 2.3.1.51
   Octadecenoyl-ACP + 1-octadec-11-enoyl-sn-glycerol 3-phosphate → ACP + 1,2-dioctadec-11-enoyl-sn-glycerol 3-phosphate  (cytosol)

18. CDP-diacylglycerol synthetase (n-C18:1), EC 2.7.7.41
   CTP + 1,2-dioctadec-11-enoyl-sn-glycerol 3-phosphate → PPi + H+ + CDP-1,2-dioctadec-11-enoylglycerol  (cytosol)

19. palmitoyl-1-acylglycerol-3-phosphate O-acyltransferase, EC 2.3.1.51
   Palmitoyl-CoA + 1-hexadecanoyl-sn-glycerol 3-phosphate → CoA + 1,2-dihexadecanoyl-sn-glycerol 3-phosphate  (cytosol)

20. myristoyl-1-acylglycerol-3-phosphate O-acyltransferase, EC 2.3.1.51
   H+ + Myristoyl-CoA + 1-tetradecanoyl-sn-glycerol 3-phosphate → CoA + 1,2-ditetradecanoyl-sn-glycerol 3-phosphate  (cytosol)

21. stearoyl-1-acylglycerol-3-phosphate O-acyltransferase, EC 2.3.1.51
   H+ + strcoa + 1-octadecanoyl-sn-glycerol 3-phosphate → CoA + 1,2-dioctadecanoyl-sn-glycerol 3-phosphate  (cytosol)

22. isoheptadecanoyl-1-acylglycerol-3-phosphate O-acyltransferase, EC 2.3.1.51
   fa11coa + 1-isoheptadecanoyl-sn-glycerol 3-phosphate → H+ + CoA + 1,2-diisoheptadecanoyl-sn-glycerol 3-phosphate  (cytosol)

23. isoheptadecanoyl-phosphatidate cytidylyltransferase, EC 2.7.7.41
   CTP + 1,2-diisoheptadecanoyl-sn-glycerol 3-phosphate ⇌ PPi + H+ + CDP-1,2-diisoheptadecanoylglycerol  (cytosol)

24. anteisoheptadecanoyl-1-acylglycerol-3-phosphate O-acyltransferase, EC 2.3.1.51
   fa12coa + 1-anteisoheptadecanoyl-sn-glycerol 3-phosphate → H+ + CoA + 1,2-dianteisoheptadecanoyl-sn-glycerol 3-phosphate  (cytosol)

25. anteisoheptadecanoyl-phosphatidate cytidylyltransferase, EC 2.7.7.41
   CTP + 1,2-dianteisoheptadecanoyl-sn-glycerol 3-phosphate ⇌ PPi + H+ + CDP-1,2-dianteisoheptadecanoylglycerol  (cytosol)

26. isotetradecanoyl-1-acylglycerol-3-phosphate O-acyltransferase, EC 2.3.1.51
   fa1coa + 1-isotetradecanoyl-sn-glycerol 3-phosphate → H+ + CoA + 1,2-diisotetradecanoyl-sn-glycerol 3-phosphate  (cytosol)

27. isotetradecanoyl-phosphatidate cytidylyltransferase, EC 2.7.7.41
   CTP + 1,2-diisotetradecanoyl-sn-glycerol 3-phosphate ⇌ PPi + H+ + CDP-1,2-diisotetradecanoylglycerol  (cytosol)

28. isopentadecanoyl-1-acylglycerol-3-phosphate O-acyltransferase, EC 2.3.1.51
   fa3coa + 1-isopentadecanoyl-sn-glycerol 3-phosphate → H+ + CoA + 1,2-diisopentadecanoyl-sn-glycerol 3-phosphate  (cytosol)

29. isopentadecanoyl-phosphatidate cytidylyltransferase, EC 2.7.7.41
   CTP + 1,2-diisopentadecanoyl-sn-glycerol 3-phosphate ⇌ PPi + H+ + CDP-1,2-diisopentadecanoylglycerol  (cytosol)

30. anteisopentadecanoyl-1-acylglycerol-3-phosphate O-acyltransferase, EC 2.3.1.51
   fa4coa + 1-anteisopentadecanoyl-sn-glycerol 3-phosphate → H+ + CoA + 1,2-dianteisopentadecanoyl-sn-glycerol 3-phosphate  (cytosol)

31. anteisopentadecanoyl-phosphatidate cytidylyltransferase, EC 2.7.7.41
   CTP + 1,2-dianteisopentadecanoyl-sn-glycerol 3-phosphate ⇌ PPi + H+ + CDP-1,2-dianteisopentadecanoylglycerol  (cytosol)

32. isohexadecanoyl-1-acylglycerol-3-phosphate O-acyltransferase, EC 2.3.1.51
   fa6coa + 1-isohexadecanoyl-sn-glycerol 3-phosphate → H+ + CoA + 1,2-diisohexadecanoyl-sn-glycerol 3-phosphate  (cytosol)

33. isohexadecanoyl-phosphatidate cytidylyltransferase, EC 2.7.7.41
   CTP + 1,2-diisohexadecanoyl-sn-glycerol 3-phosphate ⇌ PPi + H+ + CDP-1,2-diisohexadecanoylglycerol  (cytosol)

34. CDP-2-O-(3'-hydroxy)geranyl-3-O-geranyl-sn-glycerol synthase, EC 2.7.7.41
   CTP + 2-O-(3’-hydroxy)geranyl-3-O-geranyl-sn-glycerol → PPi + CDP-2-O-(3’-hydroxy)geranyl-3-O-geranyl-sn-glycerol  (cytosol)

Subsystem: CDP-diacylglycerol biosynthesis I